lactose degradation III in an organism or community that the file does not name
Subsystem of GCA_900200035.1 (dienerlab/2026_strain_course), a genome-scale metabolic model of an organism or community that the file does not name. It holds 6 reactions and 10 genes.

1. Lactose galactohydrolase, EC 3.2.1.108
   H2O + LACT → D-Glucose + Galactose  (cytosol)
   Genes: FZTC01000010_1_71 or FZTC01000012_1_137 or FZTC01000015_1_264 or FZTC01000015_1_449 or FZTC01000019_1_508 or FZTC01000019_1_613 or FZTC01000022_1_348 or FZTC01000022_1_81 or FZTC01000023_1_68 or FZTC01000034_1_59

2. Lactose galactohydrolase, EC 3.2.1.108
   H2O + beta-Lactose → beta-D-Glucose + beta D-Galactose  (cytosol)
   Genes: FZTC01000010_1_71 or FZTC01000015_1_264 or FZTC01000019_1_508

3. Lactose galactohydrolase, EC 3.2.1.108
   H2O + LACT → Galactose + ALPHA-D-GLUCOSE  (cytosol)
   Genes: FZTC01000010_1_71 or FZTC01000012_1_137 or FZTC01000015_1_264 or FZTC01000015_1_449 or FZTC01000019_1_508 or FZTC01000019_1_613 or FZTC01000022_1_348 or FZTC01000022_1_81 or FZTC01000023_1_68 or FZTC01000034_1_59

4. Lactose galactohydrolase, EC 3.2.1.108
   H2O + LACT → beta D-Galactose + ALPHA-D-GLUCOSE  (cytosol)
   Genes: FZTC01000010_1_71 or FZTC01000015_1_264 or FZTC01000019_1_508

5. Lactase, EC 3.2.1.108
   H2O + LACT → beta-D-Glucose + beta D-Galactose  (cytosol)
   Genes: FZTC01000010_1_71 or FZTC01000015_1_264 or FZTC01000019_1_508

6. Lactose galactohydrolase, EC 3.2.1.108
   H2O + beta-Lactose → D-Glucose + Galactose  (cytosol)
   Genes: FZTC01000010_1_71 or FZTC01000015_1_264 or FZTC01000019_1_508

Genes: FZTC01000010_1_71, FZTC01000012_1_137, FZTC01000015_1_264, FZTC01000015_1_449, FZTC01000019_1_508, FZTC01000019_1_613, FZTC01000022_1_348, FZTC01000022_1_81, FZTC01000023_1_68, FZTC01000034_1_59